One subsystem of SRR9206224.asm1 (Gibbons-Lab/2021_microbiome_course_data), a genome-scale metabolic model of an organism or community that the file does not name: 28 reactions and 28 genes.
The model file names no subsystems; reactions are grouped by the subsystem or pathway that their identifiers have in BiGG, VMH, KEGG or MetaCyc, so a group may be only a fragment of its pathway.

1. Adenylosuccinate synthase, EC 6.3.4.4
   L-Aspartate + GTP + IMP => N6-(1,2-Dicarboxyethyl)-AMP + GDP + 2 H+ + Phosphate  (cytosol)
   Genes: k141_25_351

2. Adenylsuccinate lyase, EC 4.3.2.2
   N6-(1,2-Dicarboxyethyl)-AMP <=> AMP + Fumarate  (cytosol)
   Genes: k141_25_157

3. Adenylosuccinate lyase, EC 4.3.2.2
   (S)-2-[5-Amino-1-(5-phospho-D-ribosyl)imidazole-4-carboxamido]succinate <=> 5-Amino-1-(5-Phospho-D-ribosyl)imidazole-4-carboxamide + Fumarate  (cytosol)
   Genes: k141_25_157

4. Phosphoribosylaminoimidazolecarboxamide formyltransferase, EC 2.1.2.3
   10-Formyltetrahydrofolate + 5-Amino-1-(5-Phospho-D-ribosyl)imidazole-4-carboxamide <=> 5-Formamido-1-(5-phospho-D-ribosyl)imidazole-4-carboxamide + 5,6,7,8-Tetrahydrofolate  (cytosol)
   Genes: k141_26_66

5. IMP cyclohydrolase, EC 2.1.2.3, 3.5.4.10
   H2O + IMP <=> 5-Formamido-1-(5-phospho-D-ribosyl)imidazole-4-carboxamide  (cytosol)
   Genes: k141_26_66

6. Phosphoribosylglycinamide formyltransferase, EC 2.1.2.2
   10-Formyltetrahydrofolate + N1-(5-Phospho-D-ribosyl)glycinamide <=> N2-Formyl-N1-(5-phospho-D-ribosyl)glycinamide + H+ + 5,6,7,8-Tetrahydrofolate  (cytosol)
   Genes: k141_25_81 or k141_32_3

7. Phosphoribosylformylglycinamidine synthase, EC 6.3.5.3
   ATP + N2-Formyl-N1-(5-phospho-D-ribosyl)glycinamide + L-Glutamine + H2O => ADP + 2-(Formamido)-N1-(5-phospho-D-ribosyl)acetamidine + L-Glutamate + 2 H+ + Phosphate  (cytosol)
   Genes: k141_7_55 or k141_7_56 or (k141_7_55 and k141_7_56)

8. Phosphoribosylaminoimidazole synthase, EC 6.3.3.1
   ATP + 2-(Formamido)-N1-(5-phospho-D-ribosyl)acetamidine => ADP + 5-amino-1-(5-phospho-D-ribosyl)imidazole + H+ + Phosphate  (cytosol)
   Genes: k141_25_81 or k141_7_138

9. Phosphoribosylaminoimidazole carboxylase, EC 6.3.4.18
   5-amino-1-(5-phospho-D-ribosyl)imidazole + ATP + Bicarbonate => 5-phosphoribosyl-5-carboxyaminoimidazole + ADP + H+ + Phosphate  (cytosol)
   Genes: k141_43_131 or k141_6_132

10. Phosphoribosylaminoimidazole carboxylase (mutase rxn), EC 5.4.99.18
   5-amino-1-(5-phospho-D-ribosyl)imidazole-4-carboxylate <=> 5-phosphoribosyl-5-carboxyaminoimidazole  (cytosol)
   Genes: k141_43_131 or k141_6_132

11. Fumarate dependent DHORD, EC 1.3.98.1
   (S)-Dihydroorotate + Fumarate => Orotate + Succinate  (cytosol)
   Genes: k141_7_219

12. Orotate phosphoribosyltransferase, EC 2.4.2.10
   Orotidine 5'-phosphate + Diphosphate <=> Orotate + 5-Phospho-alpha-D-ribose 1-diphosphate  (cytosol)
   Genes: k141_25_330

13. Glutamine phosphoribosyldiphosphate amidotransferase, EC 2.4.2.14
   L-Glutamine + H2O + 5-Phospho-alpha-D-ribose 1-diphosphate => L-Glutamate + Diphosphate + 5-Phospho-beta-D-ribosylamine  (cytosol)
   Genes: k141_7_137

14. Phosphoribosylglycinamide synthase, EC 6.3.4.13
   ATP + Glycine + 5-Phospho-beta-D-ribosylamine <=> ADP + N1-(5-Phospho-D-ribosyl)glycinamide + H+ + Phosphate  (cytosol)
   Genes: k141_25_81

15. GAR transformylase-T, EC 2.1.2.-
   ATP + Formate + N1-(5-Phospho-D-ribosyl)glycinamide => ADP + N2-Formyl-N1-(5-phospho-D-ribosyl)glycinamide + H+ + Phosphate  (cytosol)
   Genes: k141_32_3

16. Aspartate carbamoyltransferase, EC 2.1.3.2
   L-Aspartate + Carbamoyl phosphate => N-Carbamoyl-L-aspartate + H+ + Phosphate  (cytosol)
   Genes: k141_32_34 or k141_6_130

17. Dihydroorotase, EC 3.5.2.3
   (S)-Dihydroorotate + H2O <=> N-Carbamoyl-L-aspartate + H+  (cytosol)
   Genes: k141_25_237 or k141_6_129 or k141_6_130

18. CTP synthase (glutamine), EC 6.3.4.2
   ATP + L-Glutamine + H2O + UTP => ADP + CTP + L-Glutamate + 2 H+ + Phosphate  (cytosol)
   Genes: k141_6_187

19. Dihydoorotic acid dehydrogenase (quinone8)
   (S)-Dihydroorotate + Ubiquinone-8 => Orotate + Ubiquinol-8  (cytosol)
   Genes: k141_7_219

20. Dihydroorotic acid (menaquinone-8)
   (S)-Dihydroorotate + Menaquinone 8 => Menaquinol 8 + Orotate  (cytosol)
   Genes: k141_7_219

21. Dihydoorotic acid dehydrogenase  irreversible, EC 1.3.99.11
   (S)-Dihydroorotate + O2 => Hydrogen peroxide + Orotate  (cytosol)
   Genes: k141_7_219

22. IMP dehydrogenase, EC 1.1.1.205
   H2O + IMP + Nicotinamide adenine dinucleotide => H+ + Nicotinamide adenine dinucleotide - reduced + Xanthosine 5'-phosphate  (cytosol)
   Genes: k141_19_166

23. GMP synthase, EC 6.3.5.2
   ATP + Ammonium + Xanthosine 5'-phosphate => AMP + GMP + 2 H+ + Diphosphate  (cytosol)
   Genes: k141_19_167 or k141_25_166

24. Guanylate kinase  GMPdATP, EC 2.7.4.8
   DATP + GMP <=> DADP + GDP  (cytosol)
   Genes: k141_43_236

25. GMP synthase, EC 6.3.5.2
   ATP + L-Glutamine + H2O + Xanthosine 5'-phosphate => AMP + L-Glutamate + GMP + 2 H+ + Diphosphate  (cytosol)
   Genes: k141_19_167 or k141_25_166

26. Orotidine-5'-phosphate decarboxylase, EC 4.1.1.23
   H+ + Orotidine 5'-phosphate => CO2 + UMP  (cytosol)
   Genes: k141_25_330 or k141_32_62

27. Phosphoribosylaminoimidazolesuccinocarboxamide synthase, EC 6.3.2.6
   5-amino-1-(5-phospho-D-ribosyl)imidazole-4-carboxylate + L-Aspartate + ATP => (S)-2-[5-Amino-1-(5-phospho-D-ribosyl)imidazole-4-carboxamido]succinate + ADP + H+ + Phosphate  (cytosol)
   Genes: k141_7_58

28. YUMP synthetase
   Alpha-D-Ribose 5-phosphate + Uracil <=> H2O + Pseudouridine 5 phosphate  (cytosol)
   Genes: k141_19_179 or k141_43_286 or (k141_24_39 and k141_43_285)

Subsystem: Purine and Pyrimidine Biosynthesis